Organism: Rattus norvegicus
Category: Metabolic

Summary:
A triglyceride (TG, triacylglycerol, TAG, or triacylglyceride) is an ester derived from glycerol and three fatty acids. Triglycerides are the main constituents of body fat in humans and other animals, as well as vegetable fat. They are also present in the blood to enable the bidirectional transference of adipose fat and blood glucose from the liver, and are a major component of human skin oils (Wikipedia). De novo biosynthesis of triglycerides is also known as the phosphatidic acid pathway, and it is mainly associated with the liver and adipose tissue. All membrane-localized enzymes are coloured dark green in the image. First, dihydroxyacetone phosphate (or glycerone phosphate) from glycolysis is used by the cytosolic enzyme glycerol-3-phosphate dehydrogenase [NAD(+)] to synthesize sn-glycerol 3-phosphate. Second, the mitochondrial outer membrane enzyme glycerol-3-phosphate acyltransferase esterifies an acyl-group to the sn-1 position of sn-glycerol 3-phosphate to form 1-acyl-sn-glycerol 3-phosphate (lysophosphatidic acid or LPA). The next three steps are localized to the endoplasmic reticulum membrane. The enzyme 1-acyl-sn-glycerol-3-phosphate acyltransferase converts LPA into phosphatidic acid (1,2-diacyl-sn-glycerol 3-phosphate) by esterifying an acyl-group to the sn-2 position of the glycerol backbone. Next, magnesium-dependent phosphatidate phosphatase catalyzes the conversion of phosphatidic acid into diacylglycerol. Last, the enzyme diacylglycerol O-acyltransferase synthesizes triacylglycerol from diacylglycerol and a fatty acyl-CoA.

Proteins:
Glycerol-3-phosphate dehydrogenase [NAD(+)] (Gpd1l, D3ZAP9); Glycerol-3-phosphate acyltransferase 2, mitochondrial (Gpat2, D3ZI76); 1-acylglycerol-3-phosphate O-acyltransferase 1; Lipin 2; Diacylglycerol O-acyltransferase 1 (Dgat1, Q9ERM3)

Metabolites:
Anteisoheneicosanoyl-CoA; Anteisopentadecanoyl-CoA; Coenzyme A; DG(a-21:0/a-15:0/0:0); Dihydroxyacetone phosphate; Glycerol 3-phosphate; Hydrogen Ion; Isopentadecanoyl-CoA; LPA(a-21:0/0:0); NAD; NADH; PA(a-21:0/a-15:0); Phosphate; TG(a-21:0/a-15:0/i-15:0); Water

Steps:
1. NADH + Dihydroxyacetone phosphate + Hydrogen Ion => NAD + Glycerol 3-phosphate; catalyst: Glycerol-3-phosphate dehydrogenase [NAD(+)], cytoplasmic (Gpd1l)
2. Anteisoheneicosanoyl-CoA + Glycerol 3-phosphate => Coenzyme A + LPA(a-21:0/0:0); catalyst: Glycerol-3-phosphate acyltransferase 2, mitochondrial (Gpat2)
3. Transport: LPA(a-21:0/0:0) [Mitochondrial Outer Membrane] => LPA(a-21:0/0:0) [Endoplasmic Reticulum Membrane]
4. Anteisopentadecanoyl-CoA + LPA(a-21:0/0:0) => Coenzyme A + PA(a-21:0/a-15:0); catalyst: 1-acylglycerol-3-phosphate O-acyltransferase 1
5. Water + PA(a-21:0/a-15:0) => DG(a-21:0/a-15:0/0:0) + Phosphate; catalyst: Lipin 2
6. DG(a-21:0/a-15:0/0:0) + Isopentadecanoyl-CoA => Coenzyme A + TG(a-21:0/a-15:0/i-15:0); catalyst: Diacylglycerol O-acyltransferase (Dgat1)

Linked pathways:
Glycolysis via Dihydroxyacetone phosphate

Pathway: De Novo Triacylglycerol Biosynthesis TG(a-21:0/a-15:0/i-15:0) (SMP0106821, PW107862)